One subsystem of SRR9220524.asm1 (Gibbons-Lab/2021_microbiome_course_data), a genome-scale metabolic model of an organism or community that the file does not name: 7 reactions and 5 genes.
The model file names no subsystems; reactions are grouped by the subsystem or pathway that their identifiers have in BiGG, VMH, KEGG or MetaCyc, so a group may be only a fragment of its pathway.

- DAMP + DATP <-> 2 DADP in the cytosol. Adenylate kinase (d form), encoded by k141_17_94.
- ADPglucose + H2O -> AMP + D-Glucose 1-phosphate + 2 H+ in the cytosol. ADPglucose diphosphatase (EC 3.6.1.13, 3.6.1.21, 3.6.1.9), encoded by k141_39_117.
- H2O + 3'-Phosphoadenylyl sulfate -> Adenosine 5'-phosphosulfate + Phosphate in the cytosol. 3'-Phospho-5'-adenylyl sulfate 3'-phosphohydrolase (EC 3.1.3.7), encoded by k141_30_8.
- CMP + CTP <-> 2 CDP in the cytosol. Adenylate kinase, encoded by k141_17_94.
- CTP + DCMP <-> CDP + DCDP in the cytosol. Adenylate kinase, encoded by k141_17_94.
- ATP + DIDP; 2'-deoxyinosine-5'-diphosphate(3-) <-> ADP + DITP(4-) in the cytosol. Nucleoside-diphosphate kinase (ATP dIDP) (EC 2.7.4.6), encoded by k141_3_38.
- ATP + H+ + Sulfate -> Adenosine 5'-phosphosulfate + Diphosphate in the cytosol. Sulfate adenylyltransferase (EC 2.7.7.4), encoded by k141_9_58.

Subsystem: Nucleotides